One subsystem of C_beijerinckii_791 (DriesClose/Validation-PaRMMoSaHN), a genome-scale metabolic model of an organism or community that the file does not name: 17 reactions and 5 genes.

1. Adenosine 5'-monophosphate phosphohydrolase, EC 3.1.3.5
   H2O + AMP → Phosphate + Adenosine  (cytosol)
   Genes: HFBJIN_05475
   KEGG R00183; MetaNetX MNXR102037

2. Cytidine-5'-monophosphate phosphohydrolase, EC 3.1.3.5
   H2O + CMP → Phosphate + Cytidine  (cytosol)
   Genes: HFBJIN_05475
   KEGG R00511; MetaNetX MNXR102034

3. Uridine 5'-monophosphate phosphohydrolase, EC 3.1.3.5
   H2O + UMP → Phosphate + Uridine  (cytosol)
   Genes: HFBJIN_05475
   KEGG R00963; MetaNetX MNXR102032

4. Inosine 5'-monophosphate phosphohydrolase, EC 3.1.3.5
   H2O + IMP → Phosphate + Inosine  (cytosol)
   Genes: HFBJIN_05475
   KEGG R01126; MetaNetX MNXR102030

5. Guanosine 5'-monophosphate phosphohydrolase, EC 3.1.3.5
   H2O + GMP → Phosphate + Guanosine  (cytosol)
   Genes: HFBJIN_05475
   KEGG R01227; MetaNetX MNXR100381

6. Thymidylate 5'-phosphohydrolase, EC 3.1.3.5
   H2O + dTMP → Phosphate + Thymidine  (cytosol)
   Genes: HFBJIN_05475
   KEGG R01569; MetaNetX MNXR102035

7. 2'-Deoxycytidine 5'-monophosphate phosphohydrolase, EC 3.1.3.5
   H2O + dCMP → Phosphate + Deoxycytidine  (cytosol)
   Genes: HFBJIN_05475
   KEGG R01664; MetaNetX MNXR102033

8. Guanine aminohydrolase, EC 3.5.4.3
   H2O + H+ + Guanine → NH3 + XAN  (cytosol)
   Genes: HFBJIN_10265
   KEGG R01676; MetaNetX MNXR100464

9. hypoxanthine:NAD+ oxidoreductase, EC 1.17.1.4
   H2O + NAD + HYXN ⇌ H+ + NADH + XAN  (cytosol)
   Genes: HFBJIN_10310 or HFBJIN_10320 or HFBJIN_10325
   KEGG R01768; MetaNetX MNXR100747

10. 2'-Deoxyguanosine 5'-monophosphate phosphohydrolase, EC 3.1.3.5
   H2O + dGMP → Phosphate + Deoxyguanosine  (cytosol)
   Genes: HFBJIN_05475
   KEGG R01968; MetaNetX MNXR102038

11. 2'-Deoxyadenosine 5'-monophosphate phosphohydrolase, EC 3.1.3.5
   H2O + dAMP → Phosphate + Deoxyadenosine  (cytosol)
   Genes: HFBJIN_05475
   KEGG R02088; MetaNetX MNXR102036

12. 2'-Deoxyuridine 5'-monophosphate phosphohydrolase, EC 3.1.3.5
   H2O + dUMP → Phosphate + Deoxyuridine  (cytosol)
   Genes: HFBJIN_05475
   KEGG R02102; MetaNetX MNXR102028

13. Nicotinamide ribonucleotide phosphohydrolase, EC 3.1.3.5
   H2O + Nicotinamide ribonucleotide → Phosphate + N-Ribosylnicotinamide  (cytosol)
   Genes: HFBJIN_05475
   KEGG R02323; MetaNetX MNXR101970

14. Xanthosine 5'-phosphate phosphohydrolase, EC 3.1.3.5
   H2O + XMP → Phosphate + Xanthosine  (cytosol)
   Genes: HFBJIN_05475
   KEGG R02719; MetaNetX MNXR102029

15. Nicotinate D-ribonucleotide phosphohydrolase, EC 3.1.3.5
   H2O + Nicotinate ribonucleotide → Phosphate + Nicotinate D-ribonucleoside  (cytosol)
   Genes: HFBJIN_05475
   KEGG R03346; MetaNetX MNXR102027

16. 5'-ribonucleotide phosphohydrolase, EC 3.1.3.5
   H2O + 5'-Ribonucleotide → Phosphate + H+ + Ribonucleoside  (cytosol)
   Genes: HFBJIN_05475
   KEGG R07297; MetaNetX MNXR110972

17. 5'-nucleotidase (dIMP), EC 3.1.3.5
   H2O + dIMP → Phosphate + Deoxyinosine  (cytosol)
   Genes: HFBJIN_05475

Genes: HFBJIN_05475, HFBJIN_10265, HFBJIN_10310, HFBJIN_10320, HFBJIN_10325

Subsystem: guanosine nucleotides degradation II